SRR9220267.asm1 (Gibbons-Lab/2021_microbiome_course_data): Lipid Metabolism
Organism: an organism or community that the file does not name
8 reactions and 7 genes.
The model file names no subsystems; reactions are grouped by the subsystem or pathway that their identifiers have in BiGG, VMH, KEGG or MetaCyc, so a group may be only a fragment of its pathway.

1. Alkaline phosphatase (ALKP_1)
   Dihydroxyacetone phosphate + H2O -> Dihydroxyacetone + Phosphate  (cytosol)
   Genes: k141_244_34

2. Glycerate kinase (GLYCK_1)
   ATP + (R)-Glycerate -> 3-Phospho-D-glycerate + ADP + H+  (cytosol)
   Genes: k141_250_1 or k141_80_26

3. Glycerophosphodiester phosphodiesterase (Glycerophosphocholine) (GPDDA1_1)
   Sn-Glycero-3-phosphocholine + H2O -> Choline + Glycerol 3-phosphate + H+  (extracellular space)
   Genes: k141_153_53 or k141_180_107

4. Glycerophosphodiester phosphodiesterase (Glycerophosphoethanolamine) (GPDDA2_1)
   Glycerophosphoglycerol + H2O -> Glycerol 3-phosphate + Glycerol + H+  (extracellular space)
   Genes: k141_153_53 or k141_180_107

5. Glycerophosphodiester phosphodiesterase (Glycerophosphoserine) (GPDDA3_1)
   Glycerophosphoserine + H2O -> Glycerol 3-phosphate + H+ + L-Serine  (extracellular space)
   Genes: k141_153_53 or k141_180_107

6. Glycerophosphodiester phosphodiesterase (Glycerophosphoglycerol) (GPDDA4_1)
   Glycerophosphoglycerol [extracellular space] + H2O [cytosol] -> Glycerol 3-phosphate [cytosol] + Glycerol [cytosol] + H+ [cytosol]
   Genes: k141_153_53 or k141_180_107

7. Glycerol kinase (reversible) (GLYK1)
   ATP + Glycerol -> ADP + Glycerol 3-phosphate + H+  (cytosol)
   Genes: k141_5_28

8. NAD diphosphatase, peroxisomal (NADDPp_1)
   H2O + NAD+ <-> AMP + NMN + 2 H+  (cytosol)
   Genes: k141_294_9